Reactions with no subsystem in Yersinia pestis bv. Antiqua (strain Angola)
Subsystem of Path2Models BMID000000141610, a genome-scale metabolic model of Yersinia pestis bv. Antiqua (strain Angola). It holds 21 reactions and 48 genes.

1. succinate:acceptor oxidoreductase (MNXR56677_i), EC 1.3.99.1
   AH2 + fumarate(2-) <=> succinate(2-) + an oxidized electron acceptor  (intracellular)
   Genes: YpAngola_A0714 or YpAngola_A0715 or YpAngola_A0716 or YpAngola_A0717 or YpAngola_A1380 or YpAngola_A1381 or YpAngola_A1382 or YpAngola_A1383
   KEGG R00412

2. R02508 (MNXR15065_i), EC 2.5.1.48
   H(+) + succinate(2-) + cystathionine <=> L-cysteine zwitterion + O-succinyl-L-homoserinate(1-)  (intracellular)
   Genes: YpAngola_A3807
   KEGG R02508

3. O3-acetyl-L-serine:thiosulfate 2-amino-2-carboxyethyltransferase (reducing, L-cysteine-forming) (MNXR15807_i), EC 2.5.1.47, 2.5.1.49, 4.2.99.8
   H(+) + thioredoxin + trioxidosulfanidosulfate(1-) + O-acetyl-L-serine zwitterion <=> thioredoxin disulfide + acetate + L-cysteine zwitterion + HSO(3)(-)  (intracellular)
   Genes: YpAngola_A2765 or YpAngola_A3043 or YpAngola_A4139
   KEGG R04859

4. citrate oxaloacetate-lyase (forming acetate from the pro-S carboxymethyl group of citrate) (MNXR1171_i), EC 4.1.3.6
   citrate <=> acetate + oxaloacetate  (intracellular)
   Genes: YpAngola_A2118 or YpAngola_A1379
   KEGG R00362

5. methanol:hydrogen-peroxide oxidoreductase (MNXR4427_i), EC 1.11.1.21, 1.11.1.6, 1.11.1.7
   2 H2O + formaldehyde <=> methanol + hydrogen peroxide  (intracellular)
   Genes: YpAngola_A1320 or YpAngola_A0916
   KEGG R00602

6. R07462 (MNXR17316_i), EC 2.7.7.73
   C15814 <=> C15815  (intracellular)
   Genes: YpAngola_A0453
   KEGG R07462

7. R07465 (MNXR17319_i)
   2-iminoacetate + C15815 + L-tyrosine zwitterion <=> 4-methyl-5-(2-phosphonatooxyethyl)thiazole(2-)  (intracellular)
   Genes: YpAngola_A0451
   KEGG R07465

8. R07464 (MNXR17318_i)
   4-methyl-5-(2-phosphonatooxyethyl)thiazole(2-) <=> C15815 + 1-deoxy-D-xylulose 5-phosphate(2-) + L-tyrosine zwitterion  (intracellular)
   Genes: YpAngola_A0451 or YpAngola_A3488
   KEGG R07464

9. Cystathionine L-homocysteine-lyase (deaminating) (MNXR14767_i), EC 4.4.1.8
   H2O + cystathionine <=> homocysteine zwitterion + NH4(+) + pyruvate  (intracellular)
   Genes: YpAngola_A0269 or YpAngola_A0645 or YpAngola_A2760
   KEGG R01285

10. 2-Acetolactate pyruvate-lyase (carboxylating) (MNXR56370_i), EC 2.2.1.6
   pyruvate + 2-Hydroxyethyl-ThPP <=> H(+) + 2-acetyllactate + Thiamine diphosphate  (intracellular)
   Genes: YpAngola_A0482 or YpAngola_A0483 or YpAngola_A2288 or YpAngola_A2931 or YpAngola_A2932
   KEGG R03050, R04672

11. pyruvate:NAD+ 2-oxidoreductase (CoA-acetylating) (MNXR4132_i), EC 1.2.1.-, 1.2.1.51, 1.2.4.1, 1.8.1.4, 2.3.1.12
   CoA + pyruvate + NAD(+) <=> NADH(2-) + CO(2) + acetyl-CoA(4-)  (intracellular)
   Genes: YpAngola_A1031 or YpAngola_A1033 or YpAngola_A1034 or YpAngola_A1946 or YpAngola_A3889
   KEGG R00209

12. Acetyl-CoA:carbon-dioxide ligase (ADP-forming) (MNXR48676_i), EC 6.4.1.2
   acetyl-CoA(4-) + Carboxybiotin-carboxyl-carrier protein <=> malonyl-CoA(5-) + Holo-[carboxylase]  (intracellular)
   Genes: YpAngola_A0359 or YpAngola_A1204 or YpAngola_A1205 or YpAngola_A3419
   KEGG R04386

13. biotin-carboxyl-carrier-protein:carbon-dioxide ligase (ADP-forming) (MNXR48675_i), EC 6.3.4.14
   ATP + bicarbonate + Holo-[carboxylase] <=> Carboxybiotin-carboxyl-carrier protein + ADP + phosphate  (intracellular)
   Genes: YpAngola_A1205 or YpAngola_A0359 or YpAngola_A1204 or YpAngola_A3419
   KEGG R04385

14. 2-Oxoglutarate dehydrogenase complex (MNXR595_i), EC 1.2.1.52, 1.2.4.2, 1.8.1.4, 2.3.1.61
   CoA + 2-oxoglutarate + NAD(+) <=> NADH(2-) + CO(2) + succinyl-CoA(5-)  (intracellular)
   Genes: YpAngola_A1031 or YpAngola_A1384 or YpAngola_A1385 or YpAngola_A3889
   KEGG R08549

15. 2-oxoglutarate:[dihydrolipoyllysine-residue succinyltransferase]-lipoyllysine 2-oxidoreductase (decarboxylating, acceptor-succinylating) (MNXR48458_i), EC 1.2.4.2
   2 H(+) + 2-oxoglutarate + Enzyme N6-(lipoyl)lysine <=> CO(2) + [Dihydrolipoyllysine-residue succinyltransferase] S-succinyldihydrolipoyllysine  (intracellular)
   Genes: YpAngola_A1031 or YpAngola_A1384 or YpAngola_A1385 or YpAngola_A3889
   KEGG R01700

16. R09094 (MNXR55423_i)
   H(+) + formate <=> CO(2) + H2  (intracellular)
   Genes: YpAngola_A0729 or YpAngola_A3768 or YpAngola_A3769 or YpAngola_A3770
   KEGG R09094

17. RXN-13158.c (MNXR5662_i), EC 1.1.1.85
   NAD(+) + (2R,3S)-3-isopropylmalate(2-) <=> NADH(2-) + CO(2) + 4-methyl-2-oxopentanoate  (intracellular)
   Genes: YpAngola_A2937
   KEGG R10052

18. L-Histidinol:NAD+ oxidoreductase (MNXR2968_i), EC 1.1.1.23
   3 H(+) + 2 NADH(2-) + L-histidine zwitterion <=> L-histidinol(1+) + H2O + 2 NAD(+)  (intracellular)
   Genes: YpAngola_A3170
   KEGG R01158

19. citrate hydroxymutase (MNXR30608_i), EC 4.2.1.3
   isocitrate(3-) <=> citrate  (intracellular)
   Genes: YpAngola_A1028 or YpAngola_A2230
   KEGG R01324

20. 3-isopropylmalate dehydratase (MNXR6217_i), EC 4.2.1.33
   (2S)-2-isopropylmalate(2-) <=> (2R,3S)-3-isopropylmalate(2-)  (intracellular)
   Genes: YpAngola_A2938 or YpAngola_A2939
   KEGG R10170

21. BIOMASS_REACTION
   glycine + L-tyrosine zwitterion + L-aspartate(1-) + L-lysinium(1+) + L-threonine zwitterion + L-isoleucine zwitterion + L-leucine zwitterion + L-valine zwitterion + L-argininium(1+) + L-asparagine zwitterion + glutamate(1-) + L-glutamine zwitterion + L-proline + L-histidine zwitterion + L-alanine zwitterion + L-serine + L-cysteine zwitterion + L-methionine zwitterion + L-phenylalanine + L-tryptophan zwitterion + AMP + GMP(3-) + CMP + UMP(2-) + dAMP + dGMP(2-) + dCMP(2-) + dTMP + glycogen + ATP => ADP + phosphate + biomass  (biomass)